One subsystem of KBase model GCF_000355765.4, a genome-scale metabolic model of Nitrosospira lacus: 46 reactions and 41 genes.
The model file names no subsystems; reactions are grouped by the subsystem or pathway that their identifiers have in BiGG, VMH, KEGG or MetaCyc, so a group may be only a fragment of its pathway.

1. IMP:diphosphate phospho-D-ribosyltransferase, EC 2.4.2.8
   PRPP + HYXN → PPi + H+ + IMP  (cytosol)
   Genes: EBAPG3_RS05390

2. IMP:L-aspartate ligase (GDP-forming), EC 6.3.4.4
   GTP + L-Aspartate + IMP → Phosphate + GDP + 2 H+ + Adenylosuccinate  (cytosol)
   Genes: EBAPG3_RS04250

3. N6-(1,2-dicarboxyethyl)AMP AMP-lyase (fumarate-forming), EC 4.3.2.2
   Adenylosuccinate ⇌ AMP + Fumarate  (cytosol)
   Genes: EBAPG3_RS14330

4. 1-(5'-Phosphoribosyl)-5-amino-4-(N-succinocarboxamide)-imidazole AMP-lyase, EC 4.3.2.2
   SAICAR ⇌ H+ + Fumarate + AICAR  (cytosol)
   Genes: EBAPG3_RS14330

5. 10-Formyltetrahydrofolate:5'-phosphoribosyl-5-amino-4-imidazolecarboxamide formyltransferase, EC 2.1.2.3
   10-Formyltetrahydrofolate + AICAR ⇌ Tetrahydrofolate + FAICAR  (cytosol)
   Genes: EBAPG3_RS02105

6. 10-Formyltetrahydrofolate:5'-phosphoribosylglycinamide formyltransferase, EC 2.1.2.2
   10-Formyltetrahydrofolate + GAR ⇌ H+ + Tetrahydrofolate + N-Formyl-GAR  (cytosol)
   Genes: EBAPG3_RS03330

7. 5'-Phosphoribosylformylglycinamide:L-glutamine amido-ligase (ADP-forming), EC 6.3.5.3
   H2O + ATP + L-Glutamine + N-Formyl-GAR → ADP + Phosphate + L-Glutamate + H+ + 5'-Phosphoribosylformylglycinamidine  (cytosol)
   Genes: EBAPG3_RS00285

8. 2-(Formamido)-N1-(5-phosphoribosyl)acetamidine cyclo-ligase (ADP-forming), EC 6.3.3.1
   ATP + 5'-Phosphoribosylformylglycinamidine ⇌ ADP + Phosphate + H+ + AIR  (cytosol)
   Genes: EBAPG3_RS03335

9. IMP 1,2-hydrolase (decyclizing), EC 2.1.2.3, 3.5.4.10
   H2O + IMP ⇌ FAICAR  (cytosol)
   Genes: EBAPG3_RS02105

10. Inosine 5'-monophosphate phosphohydrolase, EC 3.1.3.5, 3.1.3.99
   H2O + IMP → Phosphate + Inosine  (cytosol)
   Genes: EBAPG3_RS13810

11. IMP:NAD+ oxidoreductase, EC 1.1.1.205
   H2O + NAD + IMP ⇌ NADH + H+ + XMP  (cytosol)
   Genes: EBAPG3_RS07645

12. Xanthosine-5'-phosphate:L-glutamine amido-ligase (AMP-forming), EC 6.3.5.2
   H2O + ATP + L-Glutamine + XMP → PPi + AMP + L-Glutamate + 3 H+ + GMP  (cytosol)
   Genes: EBAPG3_RS07640

13. Guanosine 5'-monophosphate phosphohydrolase, EC 3.1.3.5
   H2O + GMP → Phosphate + Guanosine  (cytosol)
   Genes: EBAPG3_RS13810

14. ATP:GMP phosphotransferase, EC 2.7.4.8
   ATP + H+ + GMP ⇌ ADP + GDP  (cytosol)
   Genes: EBAPG3_RS02205

15. Xanthosine 5'-phosphate phosphohydrolase, EC 3.1.3.5
   H2O + XMP → Phosphate + Xanthosine  (cytosol)
   Genes: EBAPG3_RS13810

16. guanosine-3',5'-bis(diphosphate) 3'-diphosphohydrolase, EC 3.1.7.2
   H2O + Guanosine 3',5'-bis(diphosphate) → PPi + GDP  (cytosol)
   Genes: EBAPG3_RS02195

17. ATP:AMP phosphotransferase, EC 2.7.4.3
   ATP + AMP + H+ ⇌ 2 ADP  (cytosol)
   Genes: EBAPG3_RS05925

18. 1-(5-Phospho-D-ribosyl)-5-amino-4-imidazolecarboxylate carboxy-lyase, EC 4.1.1.21
   H+ + 5'-Phosphoribosyl-4-carboxy-5-aminoimidazole → CO2 + AIR  (cytosol)
   Genes: (EBAPG3_RS05215 and EBAPG3_RS05210) or EBAPG3_RS05215 or EBAPG3_RS05210

19. rxn04457
   5-Hydroxy-2-oxo-4-ureido-2,5-dihydro-1H-imidazole-5-carboxylate → CO2 + (R)-Allantoin  (cytosol)

20. AMP:diphosphate phospho-D-ribosyltransferase, EC 2.4.2.7, 2.4.2.8
   PRPP + Adenine → PPi + AMP + H+  (cytosol)
   Genes: EBAPG3_RS06710

21. 5-phosphoribosylamine:diphosphate phospho-alpha-D-ribosyltransferase (glutamate-amidating), EC 2.4.2.14
   H2O + L-Glutamine + PRPP → PPi + L-Glutamate + H+ + 5-Phosphoribosylamine  (cytosol)
   Genes: EBAPG3_RS07220

22. 5-Phospho-D-ribosylamine:glycine ligase (ADP-forming), EC 6.3.4.13
   ATP + Glycine + 5-Phosphoribosylamine → ADP + Phosphate + H+ + GAR  (cytosol)
   Genes: EBAPG3_RS02100

23. ATP:GDP phosphotransferase, EC 2.7.4.6
   ATP + GDP ⇌ ADP + GTP  (cytosol)
   Genes: EBAPG3_RS00270

24. Adenosine 5'-monophosphate phosphohydrolase, EC 3.1.3.5
   H2O + AMP → Phosphate + Adenosine  (cytosol)
   Genes: EBAPG3_RS13810

25. Adenosine aminohydrolase, EC 3.5.4.4
   H2O + H+ + Adenosine → NH3 + Inosine  (cytosol)
   Genes: EBAPG3_RS13800

26. P1,P4-bis(5'-adenosyl)-tetraphosphate nucleotidebisphosphohydrolase, EC 3.6.1.41
   H2O + AppppA → 2 ADP  (cytosol)
   Genes: EBAPG3_RS01705

27. GMP:diphosphate 5-phospho-alpha-D-ribosyltransferase, EC 2.4.2.22, 2.4.2.7, 2.4.2.8
   PRPP + Guanine → PPi + H+ + GMP  (cytosol)
   Genes: EBAPG3_RS05390

28. 1-(5-Phosphoribosyl)-5-amino-4-carboxyimidazole:L-aspartate ligase (ADP-forming), EC 6.3.2.6
   ATP + L-Aspartate + 5'-Phosphoribosyl-4-carboxy-5-aminoimidazole → ADP + Phosphate + H+ + SAICAR  (cytosol)
   Genes: EBAPG3_RS05220

29. XMP:pyrophosphate phosphoribosyltransferase, EC 2.4.2.22, 2.4.2.8
   PRPP + XAN → PPi + H+ + XMP  (cytosol)
   Genes: EBAPG3_RS05390

30. ATP:IDP phosphotransferase, EC 2.7.4.6
   ATP + IDP ⇌ ADP + ITP  (cytosol)
   Genes: EBAPG3_RS00270

31. ADPribose ribophosphohydrolase, EC 3.6.1.-, 3.6.1.13, 3.6.1.21
   H2O + ADPribose → AMP + 2 H+ + ribose-5-phosphate  (cytosol)
   Genes: EBAPG3_RS14305

32. 2'-Deoxyadenosine 5'-diphosphate:oxidized-thioredoxin 2'-oxidoreductase, EC 1.17.4.1
   ADP + trdrd → H2O + dADP + trdox  (cytosol)
   Genes: EBAPG3_RS00670 or EBAPG3_RS00665

33. ATP:dAMP phosphotransferase, EC 2.7.4.11, 2.7.4.3
   ATP + H+ + dAMP ⇌ ADP + dADP  (cytosol)
   Genes: EBAPG3_RS05925

34. ATP:dADP phosphotransferase, EC 2.7.4.6
   ATP + dADP ⇌ ADP + dATP  (cytosol)
   Genes: EBAPG3_RS00270

35. ATP:sulfate adenylyltransferase, EC 2.7.7.4
   ATP + Sulfate ⇌ PPi + APS  (cytosol)
   Genes: EBAPG3_RS12245 or EBAPG3_RS12240

36. ATP:GTP 3'-diphosphotransferase, EC 2.7.6.5
   ATP + GTP ⇌ AMP + 2 H+ + Guanosine 5'-triphosphate,3'-diphosphate  (cytosol)
   Genes: EBAPG3_RS00970 or EBAPG3_RS02195

37. ATP diphosphate-lyase (cyclizing; 3',5'-cyclic-AMP-forming), EC 4.6.1.1
   ATP → PPi + H+ + cAMP  (cytosol)
   Genes: (EBAPG3_RS12010 and EBAPG3_RS12020 and EBAPG3_RS09035 and EBAPG3_RS12015 and EBAPG3_RS04035) or (EBAPG3_RS12010 and EBAPG3_RS12020 and EBAPG3_RS09035 and EBAPG3_RS12015 and EBAPG3_RS04035)

38. Urea amidohydrolase, EC 3.5.1.5
   H2O + 2 H+ + Urea → CO2 + 2 NH3  (cytosol)
   Genes: (EBAPG3_RS07790 and EBAPG3_RS07800 and EBAPG3_RS07795) or (EBAPG3_RS07785 and EBAPG3_RS07810 and EBAPG3_RS07815 and EBAPG3_RS07805)

39. 2'-Deoxyguanosine 5'-diphosphate:oxidized-thioredoxin 2'-oxidoreductase, EC 1.17.4.1
   GDP + trdrd → H2O + dGDP + trdox  (cytosol)
   Genes: EBAPG3_RS00670 or EBAPG3_RS00665

40. ATP:(d)GMP phosphotransferase, EC 2.7.4.12, 2.7.4.8
   ATP + H+ + dGMP ⇌ ADP + dGDP  (cytosol)
   Genes: EBAPG3_RS02205

41. ATP:dGDP phosphotransferase, EC 2.7.4.6
   ATP + dGDP ⇌ ADP + dGTP  (cytosol)
   Genes: EBAPG3_RS00270

42. 2'-Deoxyguanosine 5'-monophosphate phosphohydrolase, EC 3.1.3.5
   H2O + dGMP → Phosphate + Deoxyguanosine  (cytosol)
   Genes: EBAPG3_RS13810

43. ATP:deoxyguanosine 5'-phosphotransferase, EC 2.7.1.113
   ATP + Deoxyguanosine ⇌ ADP + H+ + dGMP  (cytosol)
   Genes: EBAPG3_RS06625

44. ATP:deoxyadenosine 5'-phosphotransferase, EC 2.7.1.76
   ATP + Deoxyadenosine ⇌ ADP + H+ + dAMP  (cytosol)
   Genes: EBAPG3_RS06625

45. 2'-Deoxyadenosine 5'-monophosphate phosphohydrolase, EC 3.1.3.5
   H2O + dAMP → Phosphate + Deoxyadenosine  (cytosol)
   Genes: EBAPG3_RS13810

46. Deoxyadenosine aminohydrolase, EC 3.5.4.4
   H2O + H+ + Deoxyadenosine → NH3 + Deoxyinosine  (cytosol)
   Genes: EBAPG3_RS13800

Subsystem: Purine metabolism